Pentose phosphate pathway in Leptospira interrogans serovar Bataviae
Subsystem of 312175.13 (emmamglass/PATHGENN), a genome-scale metabolic model of Leptospira interrogans serovar Bataviae. It holds 10 reactions and 12 genes.
The model file names no subsystems; reactions are grouped by the subsystem or pathway that their identifiers have in BiGG, VMH, KEGG or MetaCyc, so a group may be only a fragment of its pathway.
Identifiers like lil:LA_2527 are KEGG genes, often of other species, which seem to stand in for this genome's matching genes.

1. ATP:(R)-glycerate 2-phosphotransferase (rxn27876_c), EC 2.7.1.-, 2.7.1.165, 2.7.1.31
   Glycerate + ATP <-> 2-Phospho-D-glycerate + ADP + H+  (cytosol)
   Genes: lil:LA_2527

2. Phosphoglucomutase (rxn34262_c), EC 5.4.2.2, 5.4.2.7
   Ribose 1-phosphate <-> alpha-D-Ribose 5-phosphate  (cytosol)
   Genes: salx:SALLE_v1c03860 or lis:LIL_11890

3. Transketolase (rxn34273_c), EC 2.2.1.1
   D-Xylulose5-phosphate + alpha-D-Ribose 5-phosphate <-> Glyceraldehyde3-phosphate + Sedoheptulose7-phosphate  (cytosol)
   Genes: lil:LA_2632 or lil:LA_3219

4. D-Fructose 6-phosphate:D-glyceraldehyde-3-phosphate glycolaldehyde transferase (rxn27536_c), EC 2.2.1.1
   D-Xylulose5-phosphate + D-Erythrose4-phosphate <-> Glyceraldehyde3-phosphate + 6-O-phosphonato-beta-D-fructofuranose  (cytosol)
   Genes: lil:LA_2632 or lil:LA_3219

5. Transaldolase (rxn33318_c), EC 2.2.1.2
   Glyceraldehyde3-phosphate + Sedoheptulose7-phosphate <-> D-fructose-6-phosphate + D-Erythrose4-phosphate  (cytosol)
   Genes: lil:LA_2286

6. 6-Phosphogluconolactonase (rxn19018_c), EC 3.1.1.31
   6-phospho-D-glucono-1-5-lactone + H2O <-> 6-Phospho-D-gluconate + H+  (cytosol)
   Genes: mbah:HYN46_07285

7. D-glucose:ubiquinone oxidoreductase (rxn15633_c), EC 1.1.5.2
   Q + ALPHA-D-GLUCOSE <-> Gluconolactone + QH2  (cytosol)
   Genes: lby:Lbys_1799 or rba:RB10127

8. 5-phosphoribose isomerase (rxn38284_c), EC 5.3.1.6
   ribose-5-phosphate <-> D-Ribulose5-phosphate  (cytosol)
   Genes: lil:LA_0369

9. Erythrose-4-Phosphate Epimerase (rxn28146_c), EC 5.1.3.1
   D-Ribulose5-phosphate <-> D-Xylulose5-phosphate  (cytosol)
   Genes: lic:LIC_11554

10. 5-phosphoribose pyrophosphorylase (rxn38273_c), EC 2.7.6.1
   ATP + ribose-5-phosphate <-> AMP + H+ + PRPP  (cytosol)
   Genes: lil:LA_3822